Gordonibacter pamelaeae 7-10-1-bT, DSM 19378 (opencobra/cobratoolbox): Ubiquinone and other terpenoid-quinone biosynthesis
Organism: Gordonibacter pamelaeae
9 reactions and 8 genes.

1. S-adenosylmethione:2-demthylmenaquinone methyltransferase (menaquinone 8)
   2-Demethylmenaquinone 8 + S-Adenosyl-L-methionine <=> S-Adenosyl-L-homocysteine + H+ + Menaquinone 8  (cytosol)
   Genes: 657308.3.peg.1144

2. 2-heptaprenyl-1,4-naphthoquinone methyltransferase (EC 2.1.1.163)
   S-Adenosyl-L-methionine + Demethylphylloquinone <=> S-Adenosyl-L-homocysteine + H+ + phylloquinone  (cytosol)
   Genes: 657308.3.peg.1144

3. isochorismate synthase, EC 5.4.4.2
   chorismate <=> Isochorismate  (cytosol)
   Genes: 657308.3.peg.2198 or 657308.3.peg.2198

4. 2-succinyl-5-enolpyruvyl-6-hydroxy-3-cyclohexene-1-carboxylic-acid synthase
   2-Oxoglutarate + H+ + Isochorismate => 2-Succinyl-5-enolpyruvyl-6-hydroxy-3-cyclohexene-1-carboxylate + CO2  (cytosol)
   Genes: 657308.3.peg.2197

5. R04987
   2-Octaprenylphenol + H+ + NADPH + O2 => 2-Octaprenyl-6-hydroxyphenol + H2O + NADP+  (cytosol)
   Genes: 657308.3.peg.1317 or 657308.3.peg.2250

6. naphthoate synthase, EC 4.1.3.36
   O-Succinylbenzoyl-CoA => CoA + 1,4-Dihydroxy-2-naphthoate  (cytosol)
   Genes: 657308.3.peg.2194

7. 1,4-dihydroxy-2-naphthoate octaprenyltransferase (EC 2.5.1.74)
   1,4-Dihydroxy-2-naphthoate + Phytyl diphosphate <=> CO2 + Demethylphylloquinone + H+ + Diphosphate  (cytosol)
   Genes: 657308.3.peg.3081

8. 1,4-dihydroxy-2-naphthoate octaprenyltransferase, EC 2.5.1.74
   1,4-Dihydroxy-2-naphthoate + H+ + all-trans-Octaprenyl diphosphate => 2-Demethylmenaquinol 8 + CO2 + Diphosphate  (cytosol)
   Genes: 657308.3.peg.3081

9. O-succinylbenzoate-CoA synthase, EC 4.2.1.113
   2-Succinyl-6-hydroxy-2,4-cyclohexadiene-1-carboxylate => H2O + o-Succinylbenzoate  (cytosol)
   Genes: 657308.3.peg.2193

Genes: 657308.3.peg.1144, 657308.3.peg.3081, 657308.3.peg.2198, 657308.3.peg.1317, 657308.3.peg.2250, 657308.3.peg.2194, 657308.3.peg.2197, 657308.3.peg.2193